A KEGG organism pathway
Organism: Sphingobium sp. YG1 (Prokaryotes > Bacteria > Alphaproteobacteria > Sphingobium) (part 3 of 3)
Projected from a reference pathway through KEGG orthologs, so not all of it need apply to this organism.

## Further reactions
  sn-Glycerol 3-phosphate <=> Glycerone phosphate. sn-Glycerol 3-phosphate + NADP+ <=> Glycerone phosphate + NADPH + H+ (R00844, EC 1.1.1.94). Catalysed by glycerol-3-phosphate dehydrogenase (NAD(P)+): YGS_C1P2480.
  sn-Glycerol 3-phosphate <=> Glycerone phosphate. sn-Glycerol 3-phosphate + FAD <=> Glycerone phosphate + FADH2 (R00848, EC 1.1.5.3). Catalysed by glycerol-3-phosphate dehydrogenase: YGS_C1P2887, YGS_C2P0344.
  sn-Glycerol 3-phosphate <=> 1-Acyl-sn-glycerol 3-phosphate. Acyl phosphate + sn-Glycerol 3-phosphate <=> 1-Acyl-sn-glycerol 3-phosphate + Orthophosphate (R12241, EC 2.3.1.275). Catalysed by acyl phosphate:glycerol-3-phosphate acyltransferase: YGS_C1P1077.
  D-Ribulose 5-phosphate <=> D-Xylulose 5-phosphate (R01529, EC 5.1.3.1). Catalysed by ribulose-phosphate 3-epimerase: YGS_C1P2464.
  2-Polyprenyl-6-methoxyphenol <=> 2-Polyprenyl-6-methoxy-1,4-benzoquinone. 2-Polyprenyl-6-methoxyphenol + Oxygen <=> 2-Polyprenyl-6-methoxy-1,4-benzoquinone + H2O (R08773, EC 1.14.13.-). Catalysed by 2-octaprenyl-6-methoxyphenol hydroxylase: YGS_C1P2244.
  2-Polyprenyl-6-methoxy-1,4-benzoquinone <=> 2-Polyprenyl-3-methyl-6-methoxy-1,4-benzoquinone. 2-Polyprenyl-6-methoxy-1,4-benzoquinone + S-Adenosyl-L-methionine <=> 2-Polyprenyl-3-methyl-6-methoxy-1,4-benzoquinone + S-Adenosyl-L-homocysteine (R08774). Catalysed by demethylmenaquinone methyltransferase / 2-methoxy-6-polyprenyl-1,4-benzoquinol methylase: YGS_C1P3240.
  2-Polyprenyl-3-methyl-6-methoxy-1,4-benzoquinone <=> 2-Polyprenyl-3-methyl-5-hydroxy-6-methoxy-1,4-benzoquinone. 2-Polyprenyl-3-methyl-6-methoxy-1,4-benzoquinone + Reduced acceptor + Oxygen <=> 2-Polyprenyl-3-methyl-5-hydroxy-6-methoxy-1,4-benzoquinone + Acceptor + H2O (R08775, EC 1.14.13.-). Catalysed by 3-demethoxyubiquinol 3-hydroxylase: YGS_C1P2218.
  D-Fructose 1,6-bisphosphate <=> Glycerone phosphate + D-Glyceraldehyde 3-phosphate (R01068, EC 4.1.2.13). Catalysed by fructose-bisphosphate aldolase, class I: YGS_C1P1239.
  D-Glyceraldehyde 3-phosphate <=> Glycerone phosphate (R01015, EC 5.3.1.1). Catalysed by triosephosphate isomerase (TIM): YGS_C1P1545.
  D-Glyceraldehyde 3-phosphate <=> 3-Phospho-D-glyceroyl phosphate. D-Glyceraldehyde 3-phosphate + Orthophosphate + NAD+ <=> 3-Phospho-D-glyceroyl phosphate + NADH + H+ (R01061, EC 1.2.1.12). Catalysed by glyceraldehyde 3-phosphate dehydrogenase (phosphorylating): YGS_C1P1242.
  D-Glyceraldehyde 3-phosphate + D-Fructose 6-phosphate <=> D-Erythrose 4-phosphate + D-Xylulose 5-phosphate. D-Fructose 6-phosphate + D-Glyceraldehyde 3-phosphate <=> D-Erythrose 4-phosphate + D-Xylulose 5-phosphate (R01067, EC 2.2.1.1). Catalysed by transketolase: YGS_C1P1243.
  D-Glyceraldehyde 3-phosphate + Sedoheptulose 7-phosphate <=> D-Xylulose 5-phosphate + D-Ribose 5-phosphate. Sedoheptulose 7-phosphate + D-Glyceraldehyde 3-phosphate <=> D-Ribose 5-phosphate + D-Xylulose 5-phosphate (R01641, EC 2.2.1.1). Catalysed by transketolase: YGS_C1P1243.
  D-Ribose 5-phosphate <=> 5-Phospho-alpha-D-ribose 1-diphosphate. ATP + D-Ribose 5-phosphate <=> AMP + 5-Phospho-alpha-D-ribose 1-diphosphate (R01049, EC 2.7.6.1). Catalysed by ribose-phosphate pyrophosphokinase: YGS_C1P2488.
  D-Ribose 5-phosphate <=> D-Ribulose 5-phosphate (R01056, EC 5.3.1.6). Catalysed by ribose 5-phosphate isomerase B: YGS_C1P0641.
  D-Glyceraldehyde 3-phosphate + Sedoheptulose 7-phosphate <=> D-Erythrose 4-phosphate + D-Fructose 6-phosphate. Sedoheptulose 7-phosphate + D-Glyceraldehyde 3-phosphate <=> D-Erythrose 4-phosphate + D-Fructose 6-phosphate (R08575, EC 2.2.1.2). Catalysed by transaldolase: YGS_C1P0148.
  D-Fructose 6-phosphate <=> D-Fructose 1,6-bisphosphate. D-Fructose 1,6-bisphosphate + H2O <=> D-Fructose 6-phosphate + Orthophosphate (R00762, EC 3.1.3.11). Catalysed by fructose-1,6-bisphosphatase I: YGS_C1P3215; fructose-1,6-bisphosphatase II / sedoheptulose-1,7-bisphosphatase: YGS_C1P2892.
  2-Oxoadipate <=> Glutaryl-CoA. 2-Oxoadipate + CoA + NAD+ <=> Glutaryl-CoA + CO2 + NADH + H+ (R01933, EC 1.2.1.-). Catalysed by dihydrolipoyl dehydrogenase: YGS_C1P0322, YGS_C1P0942; 2-oxoglutarate dehydrogenase E2 component (dihydrolipoamide succinyltransferase): YGS_C1P0320.
  Indole <=> L-Tryptophan. L-Serine + Indole <=> L-Tryptophan + H2O (R00674, EC 4.2.1.20). Catalysed by tryptophan synthase alpha chain: YGS_C1P0688; tryptophan synthase beta chain: YGS_C1P0689.
  Shikimate <=> 3-Dehydroshikimate. Shikimate + PQQ <=> 3-Dehydroshikimate + PQQH2 (R02415, EC 1.1.5.8). Catalysed by quinate dehydrogenase (quinone): YGS_C2P0383.
  Agmatine <=> N-Carbamoylputrescine. Agmatine + H2O <=> N-Carbamoylputrescine + Ammonia (R01416, EC 3.5.3.12). Catalysed by agmatine deiminase: YGS_C1P0630.
  Agmatine <=> N1-[(S)-3-amino-3-carboxypropyl]agmatine. N1-[(S)-3-amino-3-carboxypropyl]agmatine + NADP+ + H2O <=> Agmatine + L-Aspartate 4-semialdehyde + NADPH + H+ (R13291, EC 1.5.1.55). Catalysed by carboxyaminopropylagmatine dehydrogenase: YGS_C1P1067.
  N1-[(S)-3-amino-3-carboxypropyl]agmatine <=> N1-(3-Aminopropyl)agmatine. N1-[(S)-3-amino-3-carboxypropyl]agmatine <=> N1-(3-Aminopropyl)agmatine + CO2 (R13284, EC 4.1.1.127). Catalysed by carboxyaminopropylagmatine decarboxylase: YGS_C1P1066.
  Propanoyl-CoA <=> (S)-Methylmalonyl-CoA. ATP + Propanoyl-CoA + HCO3- <=> ADP + Orthophosphate + (S)-Methylmalonyl-CoA (R01859, EC 6.4.1.3). Catalysed by propionyl-CoA carboxylase alpha subunit: YGS_C1P1097; propionyl-CoA carboxylase beta subunit: YGS_C1P1093.
  Prephenate <=> 3-(4-Hydroxyphenyl)pyruvate. Prephenate + NAD+ <=> 3-(4-Hydroxyphenyl)pyruvate + CO2 + NADH + H+ (R01728, EC 1.3.1.12). Catalysed by cyclohexadieny/prephenate dehydrogenase: YGS_C1P2275.
  Isocitrate <=> Oxalosuccinate. Isocitrate + NADP+ <=> Oxalosuccinate + NADPH + H+ (R01899, EC 1.1.1.42). Catalysed by isocitrate dehydrogenase: YGS_C1P1596.
  Oxalosuccinate <=> 2-Oxoglutarate. Oxalosuccinate <=> 2-Oxoglutarate + CO2 (R00268, EC 1.1.1.42). Catalysed by isocitrate dehydrogenase: YGS_C1P1596.
  (S)-Malate <=> Oxaloacetate. (S)-Malate + Quinone <=> Oxaloacetate + Hydroquinone (R00361, EC 1.1.5.4). Catalysed by malate dehydrogenase (quinone): YGS_C1P0854.
  (S)-Malate <=> Fumarate. (S)-Malate <=> Fumarate + H2O (R01082, EC 4.2.1.2). Catalysed by fumarate hydratase, class I: YGS_C1P2414; fumarate hydratase, class II: YGS_C1P3021.
  D-Glucose 1-phosphate <=> alpha-D-Glucose 6-phosphate (R00959, EC 5.4.2.2). Catalysed by phosphoglucomutase: YGS_C1P1014.
  alpha-D-Glucose 6-phosphate <=> beta-D-Glucose 6-phosphate (R02739, EC 5.3.1.9). Catalysed by glucose-6-phosphate isomerase: YGS_C1P1086.
  beta-D-Glucose 6-phosphate <=> D-Glucono-1,5-lactone 6-phosphate. beta-D-Glucose 6-phosphate + NADP+ <=> D-Glucono-1,5-lactone 6-phosphate + NADPH + H+ (R02736, EC 1.1.1.363, 1.1.1.49). Catalysed by glucose-6-phosphate 1-dehydrogenase: YGS_C1P0417.
  D-Glucono-1,5-lactone 6-phosphate <=> 6-Phospho-D-gluconate. D-Glucono-1,5-lactone 6-phosphate + H2O <=> 6-Phospho-D-gluconate (R02035, EC 3.1.1.31). Catalysed by 6-phosphogluconolactonase: YGS_C1P0422.
  beta-D-Glucose 6-phosphate <=> D-Glucono-1,5-lactone 6-phosphate. beta-D-Glucose 6-phosphate + NAD+ <=> D-Glucono-1,5-lactone 6-phosphate + NADH + H+ (R10907, EC 1.1.1.363). Catalysed by glucose-6-phosphate 1-dehydrogenase: YGS_C1P0417.
  alpha-D-Glucose 6-phosphate <=> beta-D-Fructose 6-phosphate (R02740, EC 5.3.1.9). Catalysed by glucose-6-phosphate isomerase: YGS_C1P1086.
  alpha-D-Glucose 6-phosphate <=> D-Fructose 6-phosphate (R13199, EC 5.3.1.9). Catalysed by glucose-6-phosphate isomerase: YGS_C1P1086.
  D-Glucose 1-phosphate <=> D-Glucose 6-phosphate (R08639, EC 5.4.2.2). Catalysed by phosphoglucomutase: YGS_C1P1014.
  D-Glucose 6-phosphate <=> D-Glucose. ATP + D-Glucose <=> ADP + D-Glucose 6-phosphate (R00299, EC 2.7.1.2). Catalysed by glucokinase: YGS_C1P0415.
  D-Glucono-1,5-lactone <=> D-Gluconic acid. D-Glucono-1,5-lactone + H2O <=> D-Gluconic acid (R01519, EC 3.1.1.17). Catalysed by gluconolactonase: YGS_C2P1064.
  D-Gluconic acid <=> 6-Phospho-D-gluconate. ATP + D-Gluconic acid <=> ADP + 6-Phospho-D-gluconate (R01737, EC 2.7.1.12). Catalysed by gluconokinase: YGS_C1P2964, YGS_C2P1059.
  D-Glucose <=> D-Glucono-1,5-lactone. D-Glucose + Ubiquinone <=> D-Glucono-1,5-lactone + Ubiquinol (R06620, EC 1.1.5.2). Catalysed by quinoprotein glucose dehydrogenase: YGS_C2P0926.
  D-Glucose 6-phosphate <=> D-Fructose 6-phosphate (R00771, EC 5.3.1.9). Catalysed by glucose-6-phosphate isomerase: YGS_C1P1086.
  1D-myo-Inositol 3-phosphate <=> myo-Inositol. 1D-myo-Inositol 3-phosphate + H2O <=> myo-Inositol + Orthophosphate (R01187, EC 3.1.3.25). Catalysed by myo-inositol-1(or 4)-monophosphatase: YGS_C1P1232, YGS_C1P2684, YGS_C2P0837.
  Starch <=> D-Glucose 1-phosphate. Starch + Orthophosphate <=> Amylose + D-Glucose 1-phosphate (R02111, EC 2.4.1.1). Catalysed by glycogen phosphorylase: YGS_C1P0620; 4-alpha-glucanotransferase: YGS_C2P0844.
  Starch <=> Maltose + Dextrin. Starch <=> Dextrin + Maltose (R02112, EC 3.2.1.1). Catalysed by alpha-amylase: YGS_C2P0815.
  Maltodextrin <=> Maltose. Maltodextrin + H2O <=> Maltose (R11262, EC 3.2.1.1). Catalysed by alpha-amylase: YGS_C2P0815.
  alpha,alpha-Trehalose <=> D-Glucose. alpha,alpha-Trehalose + H2O <=> 2 D-Glucose (R00010, EC 3.2.1.28). Catalysed by alpha,alpha-trehalase: YGS_C2P1335.
  L-Homoserine <=> O-Succinyl-L-homoserine. Succinyl-CoA + L-Homoserine <=> CoA + O-Succinyl-L-homoserine (R01777, EC 2.3.1.46). Catalysed by homoserine O-acetyltransferase/O-succinyltransferase: YGS_C1P2271.
  Succinate <=> Succinyl-CoA. ATP + Succinate + CoA <=> ADP + Orthophosphate + Succinyl-CoA (R00405, EC 6.2.1.5). Catalysed by succinyl-CoA synthetase alpha subunit: YGS_C1P0318; succinyl-CoA synthetase beta subunit: YGS_C1P1617.
  Succinate <=> Fumarate. Quinone + Succinate <=> Hydroquinone + Fumarate (R02164, EC 1.3.5.1). Catalysed by succinate dehydrogenase flavoprotein subunit: YGS_C1P1870; succinate dehydrogenase iron-sulfur subunit: YGS_C1P0313; succinate dehydrogenase cytochrome b subunit: YGS_C1P1872; succinate dehydrogenase membrane anchor subunit: YGS_C1P1871.
  Succinate <=> Succinyl-CoA. Succinyl-CoA + Acetate <=> Acetyl-CoA + Succinate (R10343, EC 2.8.3.18). Catalysed by succinyl-CoA:acetate CoA-transferase: YGS_C1P2197.
  L-Threonine <=> Glycine. L-Threonine <=> Glycine + Acetaldehyde (R00751, EC 4.1.2.48). Catalysed by threonine aldolase: YGS_C1P2246.
  L-Threonine <=> 2-Oxobutanoate. L-Threonine <=> 2-Oxobutanoate + Ammonia (R00996, EC 4.3.1.19). Catalysed by threonine dehydratase: YGS_C1P0494, YGS_C1P0889, YGS_C2P0366.
  (+)-Linalool <=> (6E)-8-Hydroxylinalool. (+)-Linalool + [Reduced NADPH---hemoprotein reductase] + Oxygen <=> (6E)-8-Hydroxylinalool + [Oxidized NADPH---hemoprotein reductase] + H2O (R09922, EC 1.14.14.84). Catalysed by linalool 8-monooxygenase: YGS_C1P1370.
  (6E)-8-Hydroxylinalool <=> (6E)-8-Oxolinalool. (6E)-8-Hydroxylinalool + [Reduced NADPH---hemoprotein reductase] + Oxygen <=> (6E)-8-Oxolinalool + [Oxidized NADPH---hemoprotein reductase] + 2 H2O (R09924, EC 1.14.14.84). Catalysed by linalool 8-monooxygenase: YGS_C1P1370.
  (-)-Linalool <=> (6E)-8-Hydroxylinalool. (-)-Linalool + [Reduced NADPH---hemoprotein reductase] + Oxygen <=> (6E)-8-Hydroxylinalool + [Oxidized NADPH---hemoprotein reductase] + H2O (R09923, EC 1.14.14.84). Catalysed by linalool 8-monooxygenase: YGS_C1P1370.
  Links Echinenone and 3'-Hydroxyechinenone. Echinenone + 2 Reduced ferredoxin + H+ + Oxygen <=> 3'-Hydroxyechinenone + 2 Oxidized ferredoxin + H2O (R07561, EC 1.14.15.24). Catalysed by beta-carotene 3-hydroxylase: YGS_C1P3022.
  Links 3'-Hydroxyechinenone and Adonixanthin. 3'-Hydroxyechinenone + 2 Reduced ferredoxin + H+ + Oxygen <=> Adonixanthin + 2 Oxidized ferredoxin + H2O (R07569, EC 1.14.15.24). Catalysed by beta-carotene 3-hydroxylase: YGS_C1P3022.
  Echinenone <=> 3-Hydroxyechinenone. Echinenone + 2 Reduced ferredoxin + H+ + Oxygen <=> 3-Hydroxyechinenone + 2 Oxidized ferredoxin + H2O (R07562, EC 1.14.15.24). Catalysed by beta-carotene 3-hydroxylase: YGS_C1P3022.
  3-Hydroxyechinenone <=> Adonixanthin. 3-Hydroxyechinenone + 2 Reduced ferredoxin + H+ + Oxygen <=> Adonixanthin + 2 Oxidized ferredoxin + H2O (R07570, EC 1.14.15.24). Catalysed by beta-carotene 3-hydroxylase: YGS_C1P3022.
  Penicillin <=> Penicilloic acid. Penicillin + H2O <=> Penicilloic acid (R06363, EC 3.5.2.6). Catalysed by beta-lactamase class A: YGS_C1P0648, YGS_C1P2019, YGS_C1P2117.
  Fe-coproporphyrin III <=> Coproporphyrin III. Fe-coproporphyrin III + 2 H+ <=> Coproporphyrin III + Fe2+ (R11329, EC 4.99.1.9). Catalysed by protoporphyrin/coproporphyrin ferrochelatase: YGS_C1P1840.
  Aminofructose 6-phosphate <=> Iminoerythrose 4-phosphate. Aminofructose 6-phosphate + D-Ribose 5-phosphate <=> Iminoerythrose 4-phosphate + Sedoheptulose 7-phosphate (R06590, EC 2.2.1.1). Catalysed by transketolase: YGS_C1P1243.
  AMP <=> ADP. ATP + AMP <=> 2 ADP (R00127, EC 2.7.4.3). Catalysed by adenylate kinase: YGS_C1P2154.
  IMP <=> 1-(5'-Phosphoribosyl)-5-formamido-4-imidazolecarboxamide. IMP + H2O <=> 1-(5'-Phosphoribosyl)-5-formamido-4-imidazolecarboxamide (R01127, EC 3.5.4.10). Catalysed by phosphoribosylaminoimidazolecarboxamide formyltransferase / IMP cyclohydrolase: YGS_C1P2468.
  IMP <=> Xanthosine 5'-phosphate. IMP + NAD+ + H2O <=> Xanthosine 5'-phosphate + NADH + H+ (R01130, EC 1.1.1.205). Catalysed by IMP dehydrogenase: YGS_C1P0086.
  Xanthosine 5'-phosphate <=> Xanthosine. Xanthosine 5'-phosphate + H2O <=> Xanthosine + Orthophosphate (R02719, EC 3.1.3.5). Catalysed by 5'/3'-nucleotidase: YGS_C1P1342.
  L-Asparagine <=> L-Aspartate. L-Asparagine + H2O <=> L-Aspartate + Ammonia (R00485, EC 3.5.1.1). Catalysed by L-asparaginase: YGS_C1P1754; L-asparaginase / beta-aspartyl-peptidase: YGS_C2P0939.
  Sulfate <=> Adenylyl sulfate. ATP + Sulfate <=> Diphosphate + Adenylyl sulfate (R00529, EC 2.7.7.4). Catalysed by bifunctional enzyme CysN/CysC: YGS_C2P0957; sulfate adenylyltransferase subunit 2: YGS_C2P0958.
  L-Asparagine <=> L-Aspartate. ATP + L-Aspartate + L-Glutamine + H2O <=> AMP + Diphosphate + L-Asparagine + L-Glutamate (R00578, EC 6.3.5.4). Catalysed by asparagine synthase (glutamine-hydrolysing): YGS_C1P0488.
  Ethanol <=> Acetaldehyde. Ethanol + NADP+ <=> Acetaldehyde + NADPH + H+ (R00746, EC 1.1.1.2). Catalysed by alcohol dehydrogenase (NADP+): YGS_C1P0882.
  Ethanol <=> Acetaldehyde. Ethanol + NAD+ <=> Acetaldehyde + NADH + H+ (R00754, EC 1.1.1.1). Catalysed by S-(hydroxymethyl)glutathione dehydrogenase / alcohol dehydrogenase: YGS_C2P0573, YGS_C2P1004.
  5-Phosphoribosylamine <=> 5-Phospho-alpha-D-ribose 1-diphosphate. 5-Phosphoribosylamine + Diphosphate + L-Glutamate <=> L-Glutamine + 5-Phospho-alpha-D-ribose 1-diphosphate + H2O (R01072, EC 2.4.2.14). Catalysed by amidophosphoribosyltransferase: YGS_C1P1039.
  L-Leucine <=> 4-Methyl-2-oxopentanoate. L-Leucine + H2O + NAD+ <=> 4-Methyl-2-oxopentanoate + Ammonia + NADH + H+ (R01088, EC 1.4.1.9). Catalysed by leucine dehydrogenase: YGS_C2P1208.
  L-Leucine <=> 4-Methyl-2-oxopentanoate. L-Leucine + 2-Oxoglutarate <=> 4-Methyl-2-oxopentanoate + L-Glutamate (R01090, EC 2.6.1.42). Catalysed by branched-chain amino acid aminotransferase: YGS_C1P2245.
  Butanoyl-CoA <=> Crotonoyl-CoA. Butanoyl-CoA + FAD <=> FADH2 + Crotonoyl-CoA (R01175, EC 1.3.8.7). Catalysed by acyl-CoA dehydrogenase: YGS_C1P1319, YGS_C1P1373.
  alpha-D-Glucose <=> beta-D-Glucose (R01602, EC 5.1.3.3). Catalysed by aldose 1-epimerase: YGS_C1P2073, YGS_C2P1111.
  beta-D-Glucose <=> beta-D-Glucose 6-phosphate. ATP + beta-D-Glucose <=> ADP + beta-D-Glucose 6-phosphate (R01600, EC 2.7.1.2). Catalysed by glucokinase: YGS_C1P0415.
  Apo-[acyl-carrier protein] <=> Acyl-carrier protein. CoA + Apo-[acyl-carrier protein] <=> Adenosine 3',5'-bisphosphate + Acyl-carrier protein (R01625, EC 2.7.8.7). Catalysed by holo-[acyl-carrier protein] synthase: YGS_C1P2810.
  alpha-D-Glucose <=> alpha-D-Glucose 6-phosphate. ATP + alpha-D-Glucose <=> ADP + alpha-D-Glucose 6-phosphate (R01786, EC 2.7.1.2). Catalysed by glucokinase: YGS_C1P0415.
  (S)-3-Hydroxybutanoyl-CoA <=> Acetoacetyl-CoA. (S)-3-Hydroxybutanoyl-CoA + NAD+ <=> Acetoacetyl-CoA + NADH + H+ (R01975, EC 1.1.1.35). Catalysed by 3-hydroxyacyl-CoA dehydrogenase / enoyl-CoA hydratase / 3-hydroxybutyryl-CoA epimerase: YGS_C1P0425.
  N-Acetylornithine <=> N-Acetyl-L-glutamate 5-semialdehyde. N-Acetylornithine + 2-Oxoglutarate <=> N-Acetyl-L-glutamate 5-semialdehyde + L-Glutamate (R02283, EC 2.6.1.11). Catalysed by acetylornithine/N-succinyldiaminopimelate aminotransferase: YGS_C1P3191.
  Prunasin <=> Mandelonitrile. Prunasin + H2O <=> Mandelonitrile + D-Glucose (R02558, EC 3.2.1.21). Catalysed by beta-glucosidase: YGS_C2P0390, YGS_C2P0904, YGS_C2P1084, YGS_C2P1100, YGS_C2P1101, YGS_C2P1262; beta-glucosidase: YGS_C1P0054, YGS_C1P1630, YGS_C2P1078.
  Prunasin <=> Amygdalin. Prunasin + D-Glucose <=> Amygdalin + H2O (R02985, EC 3.2.1.21). Catalysed by beta-glucosidase: YGS_C2P0390, YGS_C2P0904, YGS_C2P1084, YGS_C2P1100, YGS_C2P1101, YGS_C2P1262; beta-glucosidase: YGS_C1P0054, YGS_C1P1630, YGS_C2P1078.
  (S)-3-Hydroxybutanoyl-CoA <=> Crotonoyl-CoA. (S)-3-Hydroxybutanoyl-CoA <=> Crotonoyl-CoA + H2O (R03026, EC 4.2.1.17). Catalysed by enoyl-CoA hydratase: YGS_C1P0431, YGS_C2P1089; 3-hydroxyacyl-CoA dehydrogenase / enoyl-CoA hydratase / 3-hydroxybutyryl-CoA epimerase: YGS_C1P0425.
  (S)-2-Methylbutanoyl-CoA <=> 2-Methylbut-2-enoyl-CoA. (S)-2-Methylbutanoyl-CoA + Acceptor <=> 2-Methylbut-2-enoyl-CoA + Reduced acceptor (R03172, EC 1.3.8.7). Catalysed by acyl-CoA dehydrogenase: YGS_C1P1319, YGS_C1P1373.
  Links (S)-2-Methylbutanoyl-CoA and CoA. (S)-2-Methylbutanoyl-CoA + Enzyme N6-(dihydrolipoyl)lysine <=> CoA + [Dihydrolipoyllysine-residue (2-methylpropanoyl)transferase] S-(2-methylbutanoyl)dihydrolipoyllysine (R03174, EC 2.3.1.168). Catalysed by 2-oxoisovalerate dehydrogenase E2 component (dihydrolipoyl transacylase): YGS_C1P1250.
  (S,S)-Butane-2,3-diol <=> (S)-Acetoin. (S,S)-Butane-2,3-diol + NAD+ <=> (S)-Acetoin + NADH + H+ (R03707, EC 1.1.1.76). Catalysed by meso-butanediol dehydrogenase / (S,S)-butanediol dehydrogenase / diacetyl reductase: YGS_C1P1363.
  5-Phosphoribosylamine <=> 5'-Phosphoribosylglycinamide. ATP + 5-Phosphoribosylamine + Glycine <=> ADP + Orthophosphate + 5'-Phosphoribosylglycinamide (R04144, EC 6.3.4.13). Catalysed by phosphoribosylamine---glycine ligase: YGS_C1P2530.
  5'-Phosphoribosylglycinamide <=> 5'-Phosphoribosyl-N-formylglycinamide. 10-Formyltetrahydrofolate + 5'-Phosphoribosylglycinamide <=> Tetrahydrofolate + 5'-Phosphoribosyl-N-formylglycinamide (R04325, EC 2.1.2.2). Catalysed by phosphoribosylglycinamide formyltransferase 1: YGS_C1P2014.
  5'-Phosphoribosyl-N-formylglycinamide <=> 2-(Formamido)-N1-(5'-phosphoribosyl)acetamidine. ATP + 5'-Phosphoribosyl-N-formylglycinamide + L-Glutamine + H2O <=> ADP + Orthophosphate + 2-(Formamido)-N1-(5'-phosphoribosyl)acetamidine + L-Glutamate (R04463, EC 6.3.5.3). Catalysed by phosphoribosylformylglycinamidine synthase subunit PurS: YGS_C1P0906; phosphoribosylformylglycinamidine synthase subunit PurQ / glutaminase: YGS_C1P0905; phosphoribosylformylglycinamidine synthase subunit PurL: YGS_C1P1561.
  2-(Formamido)-N1-(5'-phosphoribosyl)acetamidine <=> Aminoimidazole ribotide. ATP + 2-(Formamido)-N1-(5'-phosphoribosyl)acetamidine <=> ADP + Orthophosphate + Aminoimidazole ribotide (R04208, EC 6.3.3.1). Catalysed by phosphoribosylformylglycinamidine cyclo-ligase: YGS_C1P2013.
  Aminoimidazole ribotide <=> 5-Carboxyamino-1-(5-phospho-D-ribosyl)imidazole. ATP + Aminoimidazole ribotide + HCO3- <=> ADP + Orthophosphate + 5-Carboxyamino-1-(5-phospho-D-ribosyl)imidazole (R07404, EC 6.3.4.18). Catalysed by 5-(carboxyamino)imidazole ribonucleotide synthase: YGS_C1P1461.
  5-Carboxyamino-1-(5-phospho-D-ribosyl)imidazole <=> 1-(5-Phospho-D-ribosyl)-5-amino-4-imidazolecarboxylate (R07405, EC 5.4.99.18). Catalysed by 5-(carboxyamino)imidazole ribonucleotide mutase: YGS_C1P1462.
  1-(5-Phospho-D-ribosyl)-5-amino-4-imidazolecarboxylate <=> 1-(5'-Phosphoribosyl)-5-amino-4-(N-succinocarboxamide)-imidazole. ATP + 1-(5-Phospho-D-ribosyl)-5-amino-4-imidazolecarboxylate + L-Aspartate <=> ADP + Orthophosphate + 1-(5'-Phosphoribosyl)-5-amino-4-(N-succinocarboxamide)-imidazole (R04591, EC 6.3.2.6). Catalysed by phosphoribosylaminoimidazole-succinocarboxamide synthase: YGS_C1P0909.
  1-(5'-Phosphoribosyl)-5-amino-4-(N-succinocarboxamide)-imidazole <=> 1-(5'-Phosphoribosyl)-5-amino-4-imidazolecarboxamide. 1-(5'-Phosphoribosyl)-5-amino-4-(N-succinocarboxamide)-imidazole <=> Fumarate + 1-(5'-Phosphoribosyl)-5-amino-4-imidazolecarboxamide (R04559, EC 4.3.2.2). Catalysed by adenylosuccinate lyase: YGS_C2P1104.
  1-(5'-Phosphoribosyl)-5-amino-4-imidazolecarboxamide <=> 1-(5'-Phosphoribosyl)-5-formamido-4-imidazolecarboxamide. 10-Formyltetrahydrofolate + 1-(5'-Phosphoribosyl)-5-amino-4-imidazolecarboxamide <=> Tetrahydrofolate + 1-(5'-Phosphoribosyl)-5-formamido-4-imidazolecarboxamide (R04560, EC 2.1.2.3). Catalysed by phosphoribosylaminoimidazolecarboxamide formyltransferase / IMP cyclohydrolase: YGS_C1P2468.
  5'-Phosphoribosylglycinamide <=> 5'-Phosphoribosyl-N-formylglycinamide. Formate + ATP + 5'-Phosphoribosylglycinamide <=> ADP + Orthophosphate + 5'-Phosphoribosyl-N-formylglycinamide (R06974, EC 6.3.1.21). Catalysed by phosphoribosylglycinamide formyltransferase 2: YGS_C1P1562.
  (2S,3S)-3-Hydroxy-2-methylbutanoyl-CoA <=> 2-Methylacetoacetyl-CoA. (2S,3S)-3-Hydroxy-2-methylbutanoyl-CoA + NAD+ <=> 2-Methylacetoacetyl-CoA + NADH + H+ (R04203, EC 1.1.1.35). Catalysed by 3-hydroxyacyl-CoA dehydrogenase / enoyl-CoA hydratase / 3-hydroxybutyryl-CoA epimerase: YGS_C1P0425.
  (2S,3S)-3-Hydroxy-2-methylbutanoyl-CoA <=> 2-Methylbut-2-enoyl-CoA. (2S,3S)-3-Hydroxy-2-methylbutanoyl-CoA <=> 2-Methylbut-2-enoyl-CoA + H2O (R04204, EC 4.2.1.17). Catalysed by enoyl-CoA hydratase: YGS_C1P0431, YGS_C2P1089; 3-hydroxyacyl-CoA dehydrogenase / enoyl-CoA hydratase / 3-hydroxybutyryl-CoA epimerase: YGS_C1P0425.
  2-Octaprenyl-6-methoxy-1,4-benzoquinone <=> 2-Octaprenyl-3-methyl-6-methoxy-1,4-benzoquinone. 2-Octaprenyl-6-methoxy-1,4-benzoquinone + S-Adenosyl-L-methionine <=> 2-Octaprenyl-3-methyl-6-methoxy-1,4-benzoquinone + S-Adenosyl-L-homocysteine (R04990). Catalysed by demethylmenaquinone methyltransferase / 2-methoxy-6-polyprenyl-1,4-benzoquinol methylase: YGS_C1P3240.
  Ethanol <=> Acetaldehyde. Ethanol + 2 Ferricytochrome c <=> 2 Ferrocytochrome c + Acetaldehyde + 2 H+ (R05198, EC 1.1.2.8). Catalysed by alcohol dehydrogenase (cytochrome c): YGS_C1P2668.
  2-Octaprenyl-3-methyl-5-hydroxy-6-methoxy-1,4-benzoquinone <=> Ubiquinone-8. 2-Octaprenyl-3-methyl-5-hydroxy-6-methoxy-1,4-benzoquinone + S-Adenosyl-L-methionine <=> Ubiquinone-8 + S-Adenosyl-L-homocysteine (R05614, EC 2.1.1.64). Catalysed by 2-polyprenyl-6-hydroxyphenyl methylase / 3-demethylubiquinone-9 3-methyltransferase: YGS_C1P0060.
  Lathosterol <=> 7-Dehydrocholesterol. Lathosterol + 2 Ferrocytochrome b5 + Oxygen + 2 H+ <=> 7-Dehydrocholesterol + 2 Ferricytochrome b5 + 2 H2O (R07215, EC 1.14.19.20). Catalysed by Delta7-sterol 5-desaturase: YGS_C1P1994.
  meso-2,3-Butanediol <=> (R)-Acetoin. meso-2,3-Butanediol + NAD+ <=> (R)-Acetoin + NADH + H+ (R10505, EC 1.1.1.-). Catalysed by meso-butanediol dehydrogenase / (S,S)-butanediol dehydrogenase / diacetyl reductase: YGS_C1P1363.
  UDP-glucose <=> D-Glucose 1-phosphate. UTP + D-Glucose 1-phosphate <=> Diphosphate + UDP-glucose (R00289, EC 2.7.7.9). Catalysed by UTP--glucose-1-phosphate uridylyltransferase: YGS_C1P2457.
  UDP-glucose <=> Amylose. UDP-glucose + Amylose <=> UDP + Amylose (R00292, EC 2.4.1.11). Catalysed by glycogen synthase: YGS_C1P2911.
  D-Fructose <=> D-Fructose 6-phosphate. ATP + D-Fructose <=> ADP + D-Fructose 6-phosphate (R00760, EC 2.7.1.4). Catalysed by fructokinase: YGS_C2P1144.
  Sucrose <=> D-Fructose. Sucrose + H2O <=> D-Fructose + D-Glucose (R00801, EC 3.2.1.20). Catalysed by alpha-glucosidase: YGS_C2P0689, YGS_C2P0690, YGS_C2P1009.
  UDP-glucose <=> alpha,alpha'-Trehalose 6-phosphate. UDP-glucose + alpha-D-Glucose 6-phosphate <=> UDP + alpha,alpha'-Trehalose 6-phosphate (R02737, EC 2.4.1.15). Catalysed by trehalose 6-phosphate synthase: YGS_C1P0913.
  alpha,alpha'-Trehalose 6-phosphate <=> alpha,alpha-Trehalose. alpha,alpha'-Trehalose 6-phosphate + H2O <=> alpha,alpha-Trehalose + Orthophosphate (R02778, EC 3.1.3.12). Catalysed by trehalose 6-phosphate phosphatase: YGS_C1P0915.
  (S)-3-Methyl-2-oxopentanoic acid + Enzyme N6-(lipoyl)lysine <=> [Dihydrolipoyllysine-residue (2-methylpropanoyl)transferase] S-(2-methylbutanoyl)dihydrolipoyllysine + CO2 (R04225, EC 1.2.4.4). Catalysed by 2-oxoisovalerate dehydrogenase E1 component subunit alpha: YGS_C1P1252; 2-oxoisovalerate dehydrogenase E1 component subunit beta: YGS_C1P1251.
  Prephytoene diphosphate <=> all-trans-Phytoene + Diphosphate (R07270, EC 2.5.1.32). Catalysed by 15-cis-phytoene synthase: YGS_C1P2103.
  Episterol + 2 Ferrocytochrome b5 + Oxygen + 2 H+ <=> 5,7,24(28)-Ergostatrienol + 2 Ferricytochrome b5 + 2 H2O (R07505). Catalysed by Delta7-sterol 5-desaturase: YGS_C1P1994.
  Enzyme N6-(dihydrolipoyl)lysine + NAD+ <=> Enzyme N6-(lipoyl)lysine + NADH + H+ (R07618, EC 1.8.1.4). Catalysed by dihydrolipoyl dehydrogenase: YGS_C1P0322, YGS_C1P0942.

## Other genes on the map
  YGS_C1P1021: pyruvate, orthophosphate dikinase [K01006; EC 2.7.9.1]
  YGS_C1P1339: pyruvate, orthophosphate dikinase [K01006; EC 2.7.9.1]
  YGS_C1P2398: glycerol-3-phosphate acyltransferase PlsX [K03621; EC 2.3.1.274]
  YGS_C1P0628: N-carbamoylputrescine amidase [K12251; EC 3.5.1.53]

The pathway described above: Biosynthesis of secondary metabolites - Sphingobium sp. YG1
KEGG pathway spyg01110

## Modules complete in this genome
  Valine/isoleucine biosynthesis, pyruvate => valine / 2-oxobutanoate => isoleucine (M00019)
  Cysteine biosynthesis, serine => cysteine (M00021)
  Shikimate pathway, phosphoenolpyruvate + erythrose-4P => chorismate (M00022)
  Tryptophan biosynthesis, chorismate => tryptophan (M00023)
  Histidine biosynthesis, PRPP => histidine (M00026)
  Glyoxylate cycle (M00012)
  Threonine biosynthesis, aspartate => homoserine => threonine (M00018)
  Lycopene biosynthesis, geranylgeranyl-PP => lycopene (M00097)
  Trehalose biosynthesis, D-glucose-1P => trehalose (M00565)
  Leucine biosynthesis, 2-oxoisovalerate => 2-oxoisocaproate (M00432)
  dTDP-L-Rha biosynthesis, Glc-1P => dTDP-L-Rha (M00793)
  Zeaxanthin biosynthesis, lycopene => beta-carotene => zeaxanthin (M01045)

## Related pathways
  Glycolysis / Gluconeogenesis; Citrate cycle (TCA cycle); Pentose phosphate pathway; Ascorbate and aldarate metabolism; Steroid biosynthesis; Ubiquinone and other terpenoid-quinone biosynthesis; Arginine biosynthesis; Purine metabolism; Alanine, aspartate and glutamate metabolism; Glycine, serine and threonine metabolism; Monobactam biosynthesis; Cysteine and methionine metabolism; Valine, leucine and isoleucine degradation; Valine, leucine and isoleucine biosynthesis; Lysine biosynthesis; Carbapenem biosynthesis; Histidine metabolism; Tryptophan metabolism; Phenylalanine, tyrosine and tryptophan biosynthesis; Novobiocin biosynthesis; Cyanoamino acid metabolism; Starch and sucrose metabolism; Streptomycin biosynthesis; Polyketide sugar unit biosynthesis; Acarbose and validamycin biosynthesis; Glycerophospholipid metabolism; alpha-Linolenic acid metabolism; Glyoxylate and dicarboxylate metabolism; Butanoate metabolism; Riboflavin metabolism; Pantothenate and CoA biosynthesis; Porphyrin metabolism; Terpenoid backbone biosynthesis; Carotenoid biosynthesis; Biosynthesis of various alkaloids; Biosynthesis of various plant secondary metabolites
